Transport, periplasmatic in Haemophilus parainfluenzae ATCC 33392 (part 1 of 2)
Subsystem of AGORA2 Haemophilus parainfluenzae ATCC 33392, a genome-scale metabolic model of Haemophilus parainfluenzae ATCC 33392, version 2.01. It holds 287 reactions.
Reactions are grouped by the subsystem they have in other AGORA2 strains.

reaction | equation | compartment | EC | gene rule | PMID
meso-2,6-Diaminoheptanedioate diffusion extracellular to periplasm | meso-2,6-Diaminoheptanedioate [extracellular] ⇌ meso-2,6-Diaminoheptanedioate [periplasm] | several | - | - | -
M-diaminopimelic acid ABC transport, periplasmatic | meso-2,6-Diaminoheptanedioate [periplasm] + ATP [cytoplasm] + H2O [cytoplasm] → meso-2,6-Diaminoheptanedioate [cytoplasm] + ADP [cytoplasm] + H+ [cytoplasm] + phosphate [cytoplasm] | several | - | - | -
L-dopa diffusion extracellular to periplasm | L-dopa [extracellular] ⇌ L-dopa [periplasm] | several | - | - | -
L-Dopa/Dopamine antiport, periplasmatic | L-dopa [periplasm] + Dopamine [cytoplasm] ⇌ L-dopa [cytoplasm] + Dopamine [periplasm] | several | - | - | -
Dopamine diffusion extracellular to periplasm | Dopamine [extracellular] ⇌ Dopamine [periplasm] | several | - | - | -
4-Amino-5-hydroxymethyl-2-methylpyrimidine diffusion extracellular to periplasm | 4-Amino-5-hydroxymethyl-2-methylpyrimidine [extracellular] ⇌ 4-Amino-5-hydroxymethyl-2-methylpyrimidine [periplasm] | several | - | - | -
Hydroxymethylpyrimidine transport via proton symporter, periplasmatic | 4-Amino-5-hydroxymethyl-2-methylpyrimidine [periplasm] + H+ [periplasm] → 4-Amino-5-hydroxymethyl-2-methylpyrimidine [cytoplasm] + H+ [cytoplasm] | several | - | - | -
5-Fluorouracil diffusion extracellular to periplasm | 5-Fluorouracil [extracellular] ⇌ 5-Fluorouracil [periplasm] | several | - | - | -
5-Fluorouracil transport via Faciliated Diffusion, periplasmatic | 5-Fluorouracil [periplasm] ⇌ 5-Fluorouracil [cytoplasm] | several | - | - | -
7-Aminoclonazepam diffusion extracellular to periplasm | 7-Aminoclonazepam [extracellular] ⇌ 7-Aminoclonazepam [periplasm] | several | - | - | -
7-Aminoclonazepam transport, reversible, hypothetical reaction, periplasmatic | 7-Aminoclonazepam [periplasm] ⇌ 7-Aminoclonazepam [cytoplasm] | several | - | - | -
N-acetyl-D-glucosamine diffusion extracellular to periplasm | N-acetyl-D-glucosamine [extracellular] ⇌ N-acetyl-D-glucosamine [periplasm] | several | - | - | -
N-Acetyl-D-glucosamine transport via PEP:Pyr PTS, periplasmatic | N-acetyl-D-glucosamine [periplasm] + Phosphoenolpyruvate [cytoplasm] → N-acetyl-D-glucosamine 6-phosphate(2-) [cytoplasm] + Pyruvate [cytoplasm] | several | - | - | -
acetate diffusion extracellular to periplasm | Acetate [extracellular] ⇌ Acetate [periplasm] | several | - | - | -
acetate transporter, periplasmatic | Acetate [periplasm] ⇌ Acetate [cytoplasm] | several | - | - | -
Adenosine diffusion extracellular to periplasm | Adenosine [extracellular] ⇌ Adenosine [periplasm] | several | - | - | -
Adenosine Transport Cnt3, periplasmatic | Adenosine [periplasm] + H+ [periplasm] ⇌ Adenosine [cytoplasm] + H+ [cytoplasm] | several | - | - | -
Adenosylcobalamin diffusion extracellular to periplasm | Adenosylcobalamin [extracellular] ⇌ Adenosylcobalamin [periplasm] | several | - | - | -
2-Oxoglutarate diffusion extracellular to periplasm | 2-Oxoglutarate [extracellular] ⇌ 2-Oxoglutarate [periplasm] | several | - | - | -
2-oxoglutarate reversible transport via symport, periplasmatic | 2-Oxoglutarate [periplasm] + H+ [periplasm] ⇌ 2-Oxoglutarate [cytoplasm] + H+ [cytoplasm] | several | - | - | -
L-alanyl-L-aspartate diffusion extracellular to periplasm | L-alanyl-L-aspartate [extracellular] ⇌ L-alanyl-L-aspartate [periplasm] | several | - | - | -
L-alanyl-L-aspartate transport via ABC system, periplasmatic | L-alanyl-L-aspartate [periplasm] + ATP [cytoplasm] + H2O [cytoplasm] → ADP [cytoplasm] + L-alanyl-L-aspartate [cytoplasm] + H+ [cytoplasm] + phosphate [cytoplasm] | several | - | - | -
L-alanyl-L-glutamine diffusion extracellular to periplasm | L-alanyl-L-glutamine [extracellular] ⇌ L-alanyl-L-glutamine [periplasm] | several | - | - | -
L-alanyl-L-glutamine transport via ABC system, periplasmatic | L-alanyl-L-glutamine [periplasm] + ATP [cytoplasm] + H2O [cytoplasm] → ADP [cytoplasm] + L-alanyl-L-glutamine [cytoplasm] + H+ [cytoplasm] + phosphate [cytoplasm] | several | - | - | -
L-alanyl-L-glutamate diffusion extracellular to periplasm | L-alanyl-L-glutamate [extracellular] ⇌ L-alanyl-L-glutamate [periplasm] | several | - | - | -
L-alanyl-L-glutamate transport via ABC system, periplasmatic | L-alanyl-L-glutamate [periplasm] + ATP [cytoplasm] + H2O [cytoplasm] → ADP [cytoplasm] + L-alanyl-L-glutamate [cytoplasm] + H+ [cytoplasm] + phosphate [cytoplasm] | several | - | - | -
L-alanylglycine diffusion extracellular to periplasm | L-alanylglycine [extracellular] ⇌ L-alanylglycine [periplasm] | several | - | - | -
L-alanylglycine transport via ABC system, periplasmatic | L-alanylglycine [periplasm] + ATP [cytoplasm] + H2O [cytoplasm] → ADP [cytoplasm] + L-alanylglycine [cytoplasm] + H+ [cytoplasm] + phosphate [cytoplasm] | several | - | - | -
L-alanyl-L-histidine diffusion extracellular to periplasm | L-alanyl-L-histidine [extracellular] ⇌ L-alanyl-L-histidine [periplasm] | several | - | - | -
L-alanyl-L-histidine transport via ABC system, periplasmatic | L-alanyl-L-histidine [periplasm] + ATP [cytoplasm] + H2O [cytoplasm] → ADP [cytoplasm] + L-alanyl-L-histidine [cytoplasm] + H+ [cytoplasm] + phosphate [cytoplasm] | several | - | - | -
L-alanyl-L-leucine diffusion extracellular to periplasm | L-alanyl-L-leucine [extracellular] ⇌ L-alanyl-L-leucine [periplasm] | several | - | - | -
L-alanyl-L-leucine transport via ABC system, periplasmatic | L-alanyl-L-leucine [periplasm] + ATP [cytoplasm] + H2O [cytoplasm] → ADP [cytoplasm] + L-alanyl-L-leucine [cytoplasm] + H+ [cytoplasm] + phosphate [cytoplasm] | several | - | - | -
L-alanyl-L-threonine diffusion extracellular to periplasm | L-alanyl-L-threonine [extracellular] ⇌ L-alanyl-L-threonine [periplasm] | several | - | - | -
L-alanyl-L-threonine transport via ABC system, periplasmatic | L-alanyl-L-threonine [periplasm] + ATP [cytoplasm] + H2O [cytoplasm] → ADP [cytoplasm] + L-alanyl-L-threonine [cytoplasm] + H+ [cytoplasm] + phosphate [cytoplasm] | several | - | - | -
7-Amino Nitrozepam diffusion extracellular to periplasm | 7-Amino Nitrozepam [extracellular] ⇌ 7-Amino Nitrozepam [periplasm] | several | - | - | -
7-Amino Nitrozepam transport, reversible, hypothetical reaction, periplasmatic | 7-Amino Nitrozepam [periplasm] ⇌ 7-Amino Nitrozepam [cytoplasm] | several | - | - | -
Arbutin diffusion extracellular to periplasm | Arbutin [extracellular] ⇌ Arbutin [periplasm] | several | - | - | -
arbutin transport via PEP:Pyr PTS, periplasmatic | Arbutin [periplasm] + Phosphoenolpyruvate [cytoplasm] → Arbutin 6-phosphate [cytoplasm] + Pyruvate [cytoplasm] | several | - | - | -
L-arginine diffusion extracellular to periplasm | L-arginine [extracellular] ⇌ L-arginine [periplasm] | several | - | - | -
Y+Lat2 Utilized Transport, periplasmatic | L-arginine [periplasm] + Ornithine [cytoplasm] ⇌ L-arginine [cytoplasm] + Ornithine [periplasm] | several | - | - | -
Ornithine diffusion extracellular to periplasm | Ornithine [extracellular] ⇌ Ornithine [periplasm] | several | - | - | -
putrescine/ornithine antiporter, periplasmatic | Ornithine [cytoplasm] + Putrescine [periplasm] ⇌ Ornithine [periplasm] + Putrescine [cytoplasm] | several | - | - | -
L-aspartate diffusion extracellular to periplasm | L-aspartate [extracellular] ⇌ L-aspartate [periplasm] | several | - | - | -
L-asparate transport via proton symport (3 H), periplasmatic | L-aspartate [periplasm] + 3 H+ [periplasm] → L-aspartate [cytoplasm] + 3 H+ [cytoplasm] | several | - | - | -
chenodeoxycholate diffusion extracellular to periplasm | chenodeoxycholate [extracellular] ⇌ chenodeoxycholate [periplasm] | several | - | - | -
calcium(2+) diffusion extracellular to periplasm | calcium(2+) [extracellular] ⇌ calcium(2+) [periplasm] | several | 3.6.3.8 | - | -
Calcium transport via proton antiport, irreversible, periplasmatic | calcium(2+) [periplasm] + H+ [cytoplasm] → calcium(2+) [cytoplasm] + H+ [periplasm] | several | - | - | -
Cob(I)alamin diffusion extracellular to periplasm | Cob(I)alamin [extracellular] ⇌ Cob(I)alamin [periplasm] | several | - | - | -
Cob(1)alamin transport via ABC system, periplasmatic | ATP [cytoplasm] + Cob(I)alamin [periplasm] + H2O [cytoplasm] → ADP [cytoplasm] + Cob(I)alamin [cytoplasm] + H+ [cytoplasm] + phosphate [cytoplasm] | several | 3.6.3.33 | - | -
Cob(II)alamin diffusion extracellular to periplasm | Cob(II)alamin [extracellular] ⇌ Cob(II)alamin [periplasm] | several | - | - | -
Cob(II)alamin transport via ABC system, periplasmatic | ATP [cytoplasm] + Cob(II)alamin [periplasm] + H2O [cytoplasm] → ADP [cytoplasm] + Cob(II)alamin [cytoplasm] + H+ [cytoplasm] + phosphate [cytoplasm] | several | - | - | -
Cadmium diffusion extracellular to periplasm | Cadmium [extracellular] ⇌ Cadmium [periplasm] | several | - | - | -
cadmium transport out via antiport, reversible, periplasmatic | Cadmium [cytoplasm] + H+ [periplasm] + potassium [periplasm] ⇌ Cadmium [periplasm] + H+ [cytoplasm] + potassium [cytoplasm] | several | - | - | -
potassium transport via uniport reversible (facilitated diffusion), periplasmatic | potassium [periplasm] ⇌ potassium [cytoplasm] | several | - | - | -
potassium proton antiporter irreversible, periplasmatic | H+ [periplasm] + potassium [cytoplasm] → H+ [cytoplasm] + potassium [periplasm] | several | - | - | -
potassium diffusion extracellular to periplasm | potassium [extracellular] ⇌ potassium [periplasm] | several | - | - | -
ZN2t4, periplasmatic | H+ [periplasm] + potassium [periplasm] + Zinc [cytoplasm] ⇌ H+ [cytoplasm] + potassium [cytoplasm] + Zinc [periplasm] | several | - | - | -
Zinc diffusion extracellular to periplasm | Zinc [extracellular] ⇌ Zinc [periplasm] | several | - | - | -
zinc transport via ABC system, periplasmatic | ATP [cytoplasm] + H2O [cytoplasm] + Zinc [periplasm] → ADP [cytoplasm] + H+ [cytoplasm] + phosphate [cytoplasm] + Zinc [cytoplasm] | several | 3.6.3.5 | - | -
L-cysteinylglycine diffusion extracellular to periplasm | L-cysteinylglycine [extracellular] ⇌ L-cysteinylglycine [periplasm] | several | - | - | -
L-cysteinylglycine transport via ABC system, periplasmatic | ATP [cytoplasm] + L-cysteinylglycine [periplasm] + H2O [cytoplasm] → ADP [cytoplasm] + L-cysteinylglycine [cytoplasm] + H+ [cytoplasm] + phosphate [cytoplasm] | several | - | - | -
Chloramphenicol diffusion extracellular to periplasm | Chloramphenicol [extracellular] ⇌ Chloramphenicol [periplasm] | several | - | - | -
Chloramphenicol transport, reversible, hypothetical reaction, periplasmatic | Chloramphenicol [periplasm] ⇌ Chloramphenicol [cytoplasm] | several | - | - | -
Cholate diffusion extracellular to periplasm | Cholate [extracellular] ⇌ Cholate [periplasm] | several | - | - | -
Choline diffusion extracellular to periplasm | Choline [extracellular] ⇌ Choline [periplasm] | several | - | - | -
choline transport via proton symport, reversible, periplasmatic | Choline [periplasm] + H+ [periplasm] ⇌ Choline [cytoplasm] + H+ [cytoplasm] | several | - | - | -
Citrate diffusion extracellular to periplasm | Citrate [extracellular] ⇌ Citrate [periplasm] | several | - | - | -
iron (III) dicitrate transport via ABC system, periplasmatic | ATP [cytoplasm] + 2 Citrate [periplasm] + Fe3+ [periplasm] + H2O [cytoplasm] → ADP [cytoplasm] + 2 Citrate [cytoplasm] + Fe3+ [cytoplasm] + H+ [cytoplasm] + phosphate [cytoplasm] | several | - | - | -
Chloride diffusion extracellular to periplasm | Chloride [extracellular] ⇌ Chloride [periplasm] | several | - | - | -
Major Facilitator(MFS) TCDB:2.A.1.14.6, periplasmatic | Chloride [periplasm] ⇌ Chloride [cytoplasm] | several | - | - | -
carbon dioxide diffusion extracellular to periplasm | CO2 [extracellular] ⇌ CO2 [periplasm] | several | - | - | -
CO2 Transporter via Diffusion, periplasmatic | CO2 [periplasm] ⇌ CO2 [cytoplasm] | several | - | - | -
Co2+ diffusion extracellular to periplasm | Co2+ [extracellular] ⇌ Co2+ [periplasm] | several | - | - | -
cobalt transport in/out via permease (no H+), periplasmatic | Co2+ [cytoplasm] ⇌ Co2+ [periplasm] | several | - | - | -
cytosine diffusion extracellular to periplasm | cytosine [extracellular] ⇌ cytosine [periplasm] | several | - | - | -
cytosine transport in via proton symport, periplasmatic | cytosine [periplasm] + H+ [periplasm] → cytosine [cytoplasm] + H+ [cytoplasm] | several | - | - | -
Cu2+ diffusion extracellular to periplasm | Cu2+ [extracellular] ⇌ Cu2+ [periplasm] | several | - | - | -
Copper transport via ABC system, periplasmatic | ATP [cytoplasm] + Cu2+ [periplasm] + H2O [cytoplasm] → ADP [cytoplasm] + Cu2+ [cytoplasm] + H+ [cytoplasm] + phosphate [cytoplasm] | several | - | - | -
Copper export via ATPase, periplasmatic | ATP [cytoplasm] + Cu2+ [cytoplasm] + H2O [cytoplasm] → ADP [cytoplasm] + Cu2+ [periplasm] + H+ [cytoplasm] + phosphate [cytoplasm] | several | - | - | -
Cytidine diffusion extracellular to periplasm | Cytidine [extracellular] ⇌ Cytidine [periplasm] | several | - | - | -
Cytidine Transport in via Proton Symport, Reversible, periplasmatic | Cytidine [periplasm] + H+ [periplasm] ⇌ Cytidine [cytoplasm] + H+ [cytoplasm] | several | - | - | -
Clonazepam diffusion extracellular to periplasm | Clonazepam [extracellular] ⇌ Clonazepam [periplasm] | several | - | - | -
Clonazepam transport, reversible, hypothetical reaction, periplasmatic | Clonazepam [periplasm] ⇌ Clonazepam [cytoplasm] | several | - | - | -
2-deoxyadenosine diffusion extracellular to periplasm | 2-deoxyadenosine [extracellular] ⇌ 2-deoxyadenosine [periplasm] | several | - | - | -
deoxyadenosine transport in via proton symport reversible, periplasmatic | 2-deoxyadenosine [periplasm] + H+ [periplasm] ⇌ 2-deoxyadenosine [cytoplasm] + H+ [cytoplasm] | several | - | - | -
deoxycholic acid diffusion extracellular to periplasm | deoxycholic acid [extracellular] ⇌ deoxycholic acid [periplasm] | several | - | - | -
Deoxycytidine diffusion extracellular to periplasm | Deoxycytidine [extracellular] ⇌ Deoxycytidine [periplasm] | several | - | - | -
deoxycytidine transport in via proton symport reversible, periplasmatic | Deoxycytidine [periplasm] + H+ [periplasm] ⇌ Deoxycytidine [cytoplasm] + H+ [cytoplasm] | several | - | - | -
Gemcitabine diffusion extracellular to periplasm | Gemcitabine [extracellular] ⇌ Gemcitabine [periplasm] | several | - | - | -
Cytidine Deaminase (Gemcitabine), periplasmatic | Gemcitabine + H2O + H+ → 2,2-Difluorodeoxyuridine + Ammonium | periplasm | - | - | -
2,2-Difluorodeoxyuridine diffusion extracellular to periplasm | 2,2-Difluorodeoxyuridine [extracellular] ⇌ 2,2-Difluorodeoxyuridine [periplasm] | several | - | - | -
glycochenodeoxycholate diffusion extracellular to periplasm | glycochenodeoxycholate [extracellular] ⇌ glycochenodeoxycholate [periplasm] | several | - | - | -
Deoxyguanosine diffusion extracellular to periplasm | Deoxyguanosine [extracellular] ⇌ Deoxyguanosine [periplasm] | several | - | - | -
deoxyguanosine transport in via proton symport, periplasmatic | Deoxyguanosine [periplasm] + H+ [periplasm] → Deoxyguanosine [cytoplasm] + H+ [cytoplasm] | several | - | - | -
Deoxyinosine diffusion extracellular to periplasm | Deoxyinosine [extracellular] ⇌ Deoxyinosine [periplasm] | several | - | - | -
deoxyinosine transport in via proton symport, periplasmatic | Deoxyinosine [periplasm] + H+ [periplasm] → Deoxyinosine [cytoplasm] + H+ [cytoplasm] | several | - | - | -
Deoxyuridine diffusion extracellular to periplasm | Deoxyuridine [extracellular] ⇌ Deoxyuridine [periplasm] | several | - | - | -
deoxyuridine transport in via proton symport, periplasmatic | Deoxyuridine [periplasm] + H+ [periplasm] → Deoxyuridine [cytoplasm] + H+ [cytoplasm] | several | - | - | -
5-Fluorocytosine diffusion extracellular to periplasm | 5-Fluorocytosine [extracellular] ⇌ 5-Fluorocytosine [periplasm] | several | - | - | -
5-fluorocytosine transport via Faciliated Diffusion, periplasmatic | 5-Fluorocytosine [periplasm] ⇌ 5-Fluorocytosine [cytoplasm] | several | - | - | -
Fe3+ diffusion extracellular to periplasm | Fe3+ [extracellular] ⇌ Fe3+ [periplasm] | several | - | - | -
iron (III) transport via ABC system, periplasmatic | ATP [cytoplasm] + Fe3+ [periplasm] + H2O [cytoplasm] → ADP [cytoplasm] + Fe3+ [cytoplasm] + H+ [cytoplasm] + phosphate [cytoplasm] | several | 3.6.3.30 | - | -
Ferrichrome diffusion extracellular to periplasm | Ferrichrome [extracellular] ⇌ Ferrichrome [periplasm] | several | - | - | -
Ferrichrome transport via ABC module, periplasmatic | ATP [cytoplasm] + Ferrichrome [periplasm] + H2O [cytoplasm] → ADP [cytoplasm] + Ferrichrome [cytoplasm] + H+ [cytoplasm] + phosphate [cytoplasm] | several | 3.6.3.34 | - | -
Formate diffusion extracellular to periplasm | Formate [extracellular] ⇌ Formate [periplasm] | several | - | - | -
formate transport in via proton symport, periplasmatic | Formate [periplasm] + H+ [periplasm] ⇌ Formate [cytoplasm] + H+ [cytoplasm] | several | - | - | -
D-Fructose diffusion extracellular to periplasm | D-Fructose [extracellular] ⇌ D-Fructose [periplasm] | several | - | - | -
D-fructose transport via PEP:Pyr PTS, periplasmatic | D-Fructose [periplasm] + Phosphoenolpyruvate [cytoplasm] → D-Fructose 1-phosphate [cytoplasm] + Pyruvate [cytoplasm] | several | - | - | -
Fumarate diffusion extracellular to periplasm | Fumarate [extracellular] ⇌ Fumarate [periplasm] | several | - | - | -
fumarate irreversible transport via symport, periplasmatic | Fumarate [periplasm] + H+ [periplasm] → Fumarate [cytoplasm] + H+ [cytoplasm] | several | - | - | -
galactitol diffusion extracellular to periplasm | galactitol [extracellular] ⇌ galactitol [periplasm] | several | - | - | -
Galactitol transport via PEP:Pyr PTS, periplasmatic | galactitol [periplasm] + Phosphoenolpyruvate [cytoplasm] → Galactitol 1-phosphate [cytoplasm] + Pyruvate [cytoplasm] | several | - | - | -
D-Galactose diffusion extracellular to periplasm | D-Galactose [extracellular] ⇌ D-Galactose [periplasm] | several | - | - | -
D-galactose transport via ABC system, periplasmatic | ATP [cytoplasm] + D-Galactose [periplasm] + H2O [cytoplasm] → ADP [cytoplasm] + D-Galactose [cytoplasm] + H+ [cytoplasm] + phosphate [cytoplasm] | several | 3.6.3.17 | - | -
Galactose Transport (Uniport), periplasmatic | D-Galactose [periplasm] ⇌ D-Galactose [cytoplasm] | several | - | - | -
D-Glucosamine diffusion extracellular to periplasm | D-Glucosamine [extracellular] ⇌ D-Glucosamine [periplasm] | several | - | - | -
D-glucosamine transport via PEP:Pyr PTS, periplasmatic | D-Glucosamine [periplasm] + Phosphoenolpyruvate [cytoplasm] → D-Glucosamine 6-phosphate [cytoplasm] + Pyruvate [cytoplasm] | several | - | - | -
glycolaldehyde diffusion extracellular to periplasm | glycolaldehyde [extracellular] ⇌ glycolaldehyde [periplasm] | several | - | - | -
Glycoaldehydye reversible transport, periplasmatic | glycolaldehyde [periplasm] ⇌ glycolaldehyde [cytoplasm] | several | - | - | -
Glycocholate diffusion extracellular to periplasm | glycocholate [extracellular] ⇌ glycocholate [periplasm] | several | - | - | -
D-glucose diffusion extracellular to periplasm | D-glucose [extracellular] ⇌ D-glucose [periplasm] | several | - | - | -
D-glucose transport via ABC system, periplasmatic | ATP [cytoplasm] + D-glucose [periplasm] + H2O [cytoplasm] → ADP [cytoplasm] + D-glucose [cytoplasm] + H+ [cytoplasm] + phosphate [cytoplasm] | several | 3.6.3.17 | - | -
D-glucose transport via PEP:Pyr PTS, periplasmatic | D-glucose [periplasm] + Phosphoenolpyruvate [cytoplasm] → D-Glucose 6-phosphate [cytoplasm] + Pyruvate [cytoplasm] | several | - | - | -
L-glutamate diffusion extracellular to periplasm | L-glutamate [extracellular] ⇌ L-glutamate [periplasm] | several | - | - | -
Na+/glutamate symport (reversible), periplasmatic | L-glutamate [periplasm] + Sodium [periplasm] ⇌ L-glutamate [cytoplasm] + Sodium [cytoplasm] | several | - | - | -
Glycyl-L-asparagine diffusion extracellular to periplasm | Glycyl-L-asparagine [extracellular] ⇌ Glycyl-L-asparagine [periplasm] | several | - | - | -
Glycyl-L-asparagine transport via ABC system, periplasmatic | ATP [cytoplasm] + Glycyl-L-asparagine [periplasm] + H2O [cytoplasm] → ADP [cytoplasm] + Glycyl-L-asparagine [cytoplasm] + H+ [cytoplasm] + phosphate [cytoplasm] | several | - | - | -
Glycyl-L-aspartate diffusion extracellular to periplasm | Glycyl-L-aspartate [extracellular] ⇌ Glycyl-L-aspartate [periplasm] | several | - | - | -
Glycyl-L-aspartate transport via ABC system, periplasmatic | ATP [cytoplasm] + Glycyl-L-aspartate [periplasm] + H2O [cytoplasm] → ADP [cytoplasm] + Glycyl-L-aspartate [cytoplasm] + H+ [cytoplasm] + phosphate [cytoplasm] | several | - | - | -
Glycerol 3-phosphate diffusion extracellular to periplasm | Glycerol 3-phosphate [extracellular] ⇌ Glycerol 3-phosphate [periplasm] | several | - | - | -
glycerol-3-phosphate transport in via proton symport irreversible, periplasmatic | Glycerol 3-phosphate [periplasm] + H+ [periplasm] → Glycerol 3-phosphate [cytoplasm] + H+ [cytoplasm] | several | - | - | -
Gly-Cys diffusion extracellular to periplasm | Gly-Cys [extracellular] ⇌ Gly-Cys [periplasm] | several | - | - | -
Gly-Cys ABC transporter, periplasmatic | ATP [cytoplasm] + Gly-Cys [periplasm] + H2O [cytoplasm] → ADP [cytoplasm] + Gly-Cys [cytoplasm] + H+ [cytoplasm] + phosphate [cytoplasm] | several | - | - | -
Glycerol diffusion extracellular to periplasm | Glycerol [extracellular] ⇌ Glycerol [periplasm] | several | - | - | -
Glycerol Transport via Channel, periplasmatic | Glycerol [cytoplasm] ⇌ Glycerol [periplasm] | several | - | - | -
Glycyl-L-glutamine diffusion extracellular to periplasm | Glycyl-L-glutamine [extracellular] ⇌ Glycyl-L-glutamine [periplasm] | several | - | - | -
Glycyl-L-glutamine transport via ABC system, periplasmatic | ATP [cytoplasm] + Glycyl-L-glutamine [periplasm] + H2O [cytoplasm] → ADP [cytoplasm] + Glycyl-L-glutamine [cytoplasm] + H+ [cytoplasm] + phosphate [cytoplasm] | several | - | - | -
Glycyl-L-glutamate diffusion extracellular to periplasm | Glycyl-L-glutamate [extracellular] ⇌ Glycyl-L-glutamate [periplasm] | several | - | - | -
Glycyl-L-glutamate transport via ABC system, periplasmatic | ATP [cytoplasm] + Glycyl-L-glutamate [periplasm] + H2O [cytoplasm] → ADP [cytoplasm] + Glycyl-L-glutamate [cytoplasm] + H+ [cytoplasm] + phosphate [cytoplasm] | several | - | - | -
Glycylleucine diffusion extracellular to periplasm | Glycylleucine [extracellular] ⇌ Glycylleucine [periplasm] | several | - | - | -
Transport of Glycylleucine by the Apical Pept1 Amino Acid Transporters, periplasmatic | Glycylleucine [periplasm] + H+ [periplasm] → Glycylleucine [cytoplasm] + H+ [cytoplasm] | several | - | - | -